Lipoic acid metabolism in Gluconobacter oxydans H24
Subsystem of Path2Models BMID000000142172, a genome-scale metabolic model of Gluconobacter oxydans H24. It holds 4 reactions and 2 genes.
The model assigns no subsystems; reactions are grouped by the KEGG pathway of their KEGG reaction, so a group may be only a fragment of its pathway. Arrows are two-way because the pipeline did not curate directions.

1. protein N6-(octanoyl)lysine:sulfur sulfurtransferase (MNXR60506_i), EC 2.8.1.8
   2 5'-deoxyadenosine + 2 L-methionine zwitterion + a [lipoyl-carrier protein] N6-lipoyl-L-lysine ⇌ 2 S-adenosyl-L-methionine + Protein N6-(octanoyl)lysine + 2 a sulfur acceptor  (intracellular)
   Genes: B932_2705

2. octanoyl-[acp]:protein N6-octanoyltransferase (MNXR48828_i), EC 2.3.1.181
   apoprotein + octanoyl-[acyl-carrier protein] ⇌ Protein N6-(octanoyl)lysine + holo-[acyl-carrier protein]  (intracellular)
   Genes: B932_2479

3. lipoyl-[acp]:protein N6-lipoyltransferase (MNXR60508_i), EC 2.3.1.181
   holo-[acyl-carrier protein] + a [lipoyl-carrier protein] N6-lipoyl-L-lysine ⇌ Lipoyl-[acp] + apoprotein  (intracellular)
   Genes: B932_2479

4. octanoyl-[acp]:sulfur sulfurtransferase (MNXR60507_i), EC 2.8.1.8
   2 5'-deoxyadenosine + 2 L-methionine zwitterion + Lipoyl-[acp] ⇌ 2 S-adenosyl-L-methionine + 2 a sulfur acceptor + octanoyl-[acyl-carrier protein]  (intracellular)
   Genes: B932_2705